Pyruvate metabolism in Collimonas pratensis
Subsystem of KBase model GCF_001584185.1, a genome-scale metabolic model of Collimonas pratensis. It holds 10 reactions and 13 genes.
The model file names no subsystems; reactions are grouped by the subsystem or pathway that their identifiers have in BiGG, VMH, KEGG or MetaCyc, so a group may be only a fragment of its pathway.

1. (S)-lactaldehyde:NAD+ oxidoreductase (rxn01053_c0), EC 1.2.1.-, 1.2.1.21, 1.2.1.22
   H2O + NAD + L-Lactaldehyde <=> NADH + 2 H+ + L-Lactate  (cytosol)
   Genes: CPter91_RS21855

2. (S)-Lactate:ferricytochrome-c 2-oxidoreductase (rxn00145_c0), EC 1.1.2.3
   2 Cytochrome c3+ + L-Lactate <=> Pyruvate + 2 H+ + 2 Cytochrome c2+  (cytosol)
   Genes: CPter91_RS14700

3. ATP:pyruvate,water phosphotransferase (rxn00147_c0), EC 2.7.9.2
   H2O + ATP + Pyruvate => Phosphate + AMP + Phosphoenolpyruvate + 3 H+  (cytosol)
   Genes: CPter91_RS16965 and CPter91_RS11305

4. phosphate:oxaloacetate carboxy-lyase (adding phosphate;phosphoenolpyruvate-forming) (rxn00251_c0), EC 4.1.1.31
   Phosphate + Oxaloacetate + H+ <=> H2O + CO2 + Phosphoenolpyruvate  (cytosol)
   Genes: CPter91_RS16475

5. Acetyl phosphate phosphohydrolase (rxn00227_c0), EC 3.6.1.7
   H2O + Acetylphosphate => Phosphate + Acetate + H+  (cytosol)
   Genes: CPter91_RS15800

6. (R)-S-Lactoylglutathione hydrolase (rxn01274_c0), EC 3.1.2.6
   H2O + (R)-S-Lactoylglutathione => GSH + H+ + D-Lactate  (cytosol)
   Genes: CPter91_RS16195

7. (R)-S-Lactoylglutathione methylglyoxal-lyase (isomerizing) (rxn01834_c0), EC 4.4.1.5
   (R)-S-Lactoylglutathione <=> GSH + 2-Oxopropanal  (cytosol)
   Genes: CPter91_RS06050 and CPter91_RS20405

8. acetyl-CoA:glyoxylate C-acetyltransferase (thioester-hydrolysing, carboxymethyl-forming) (rxn00330_c0), EC 2.3.3.9, 4.1.3.2
   H2O + Acetyl-CoA + Glyoxalate => CoA + H+ + L-Malate  (cytosol)
   Genes: CPter91_RS14535

9. (S)-Malate:(acceptor) oxidoreductase (rxn00935_c0), EC 1.1.5.4
   FAD + H+ + L-Malate <=> Oxaloacetate + FADH2  (cytosol)
   Genes: CPter91_RS12550

10. (S)-Malate:NADP+ oxidoreductase(oxaloacetate-decarboxylating) (rxn00161_c0), EC 1.1.1.40
   NADP + L-Malate => NADPH + CO2 + Pyruvate  (cytosol)
   Genes: CPter91_RS04625 and CPter91_RS06765

Genes: CPter91_RS12550, CPter91_RS16965, CPter91_RS11305, CPter91_RS16475, CPter91_RS14700, CPter91_RS21855, CPter91_RS15800, CPter91_RS04625, CPter91_RS06765, CPter91_RS16195, CPter91_RS14535, CPter91_RS06050, CPter91_RS20405